Nitrogen metabolism in Gordonibacter pamelaeae
Subsystem of Gordonibacter_pamelaeae_7_10_1_bT_DSM_19378 (opencobra/cobratoolbox), a genome-scale metabolic model of Gordonibacter pamelaeae. It holds 3 reactions.

- 2 proton + Carbamate <=> carbon dioxide + Ammonium in the cytosol. carbamate hydro-lyase, no gene assigned.
- Menaquinol 8 [cytosol] + Nitrate [extracellular space] => Menaquinone 8 [cytosol] + Water [extracellular space] + Nitrite [extracellular space]. Respiratory nitrate reductase, periplasmic (Menaquinol), no gene assigned.
- 2 proton [extracellular space] + 3 Menaquinol 8 [cytosol] + Nitrite [extracellular space] => 3 Menaquinone 8 [cytosol] + 2 Water [extracellular space] + Ammonium [extracellular space]. Ammonia-forming cytochrome c nitrite reductase, periplasmic (Menaquinol), no gene assigned.